MEint1953_SEED_model (celawson87/reverseEcology): Cysteine and methionine metabolism
Organism: an organism or community that the file does not name
5 reactions and 5 genes.
The model file names no subsystems; reactions are grouped by the subsystem or pathway that their identifiers have in BiGG, VMH, KEGG or MetaCyc, so a group may be only a fragment of its pathway.

1. O3-Acetyl-L-serine acetate-lyase (adding hydrogen sulfide), EC 2.5.1.47
   H2S + O-Acetyl-L-serine -> H+ + L-Cysteine + Acetate  (cytosol_0)
   Genes: MEint1953_CDS_416

2. S-Adenosyl-L-homocysteine hydrolase, EC 3.3.1.1
   H2O + S-Adenosyl-homocysteine <-> Adenosine + Homocysteine  (cytosol_0)
   Genes: MEint1953_CDS_164

3. 5-Methyltetrahydrofolate:L-homocysteine S-methyltransferase, EC 2.1.1.14
   5-Methyltetrahydrofolate + Homocysteine <-> L-Methionine + Tetrahydrofolate  (cytosol_0)
   Genes: MEint1953_CDS_367

4. ATP:L-methione S-adenosyltransferase, EC 2.5.1.6
   L-Methionine + ATP + H2O -> Phosphate + S-Adenosyl-L-methionine + PPi  (cytosol_0)
   Genes: MEint1953_CDS_2268

5. L-methionine:oxidized-thioredoxin S-oxidoreductase, EC 1.8.4.13
   trdox + L-Methionine + H2O <-> L-Methionine S-oxide + trdrd  (cytosol_0)
   Genes: MEint1953_CDS_308

Genes: MEint1953_CDS_416, MEint1953_CDS_367, MEint1953_CDS_2268, MEint1953_CDS_164, MEint1953_CDS_308